Arginine and proline metabolism in Liquorilactobacillus nagelii DSM 13675
Subsystem of Lactobacillus nagelii DSM 13675 (Tjmoutinho/Lactobacillus), a genome-scale metabolic model of Liquorilactobacillus nagelii DSM 13675. It holds 22 reactions and 20 genes.
The model file names no subsystems; reactions are grouped by the subsystem or pathway that their identifiers have in BiGG, VMH, KEGG or MetaCyc, so a group may be only a fragment of its pathway.

1. Creatinine iminohydrolase, EC 3.5.4.1, 3.5.4.21
   H2O + H+ + Creatinine <-> NH3 + N-Methylhydantoin  (cytosol)
   Genes: 1122150_._3_._peg_._1212

2. 1-Pyrroline-4-hydroxy-2-carboxylate aminohydrolase (decyclizing), EC 3.5.4.22
   NH3 + 2,5-Dioxopentanoate -> H2O + H+ + 1-Pyrroline-4-hydroxy-2-carboxylate  (cytosol)
   Genes: 1122150_._3_._peg_._1210

3. gamma-glutamyl-gamma aminobutyric acid dehydrogenase, EC 1.2.1.-
   H2O + NADP + gamma-glutamyl-gamma-butyraldehyde -> NADPH + 2 H+ + gamma-Glutamyl-GABA  (cytosol)
   Genes: 1122150_._3_._peg_._1910

4. L-Arginine iminohydrolase, EC 3.5.3.6
   H2O + L-Arginine -> NH3 + Citrulline  (cytosol)
   Genes: (1122150_._3_._peg_._1258 or 1122150_._3_._peg_._1801) or (1122150_._3_._peg_._1258 or 1122150_._3_._peg_._1801)

5. N2-Acetyl-L-ornithine:2-oxoglutarate aminotransferase, EC 2.6.1.11
   2-Oxoglutarate + N-Acetylornithine <-> L-Glutamate + 2-Acetamido-5-oxopentanoate  (cytosol)
   Genes: 1122150_._3_._peg_._504

6. ATP:L-glutamate 5-phosphotransferase, EC 2.7.2.11
   ATP + L-Glutamate <-> ADP + L-Glutamyl 5-phosphate  (cytosol)
   Genes: 1122150_._3_._peg_._2419

7. L-glutamate-5-semialdehyde:NADP+ 5-oxidoreductase (phosphorylating), EC 1.2.1.41
   NADPH + H+ + L-Glutamyl 5-phosphate -> NADP + Phosphate + L-Glutamate5-semialdehyde  (cytosol)
   Genes: 1122150_._3_._peg_._2420

8. L-glutamate 5-semialdehyde dehydratase (spontaneous)
   L-Glutamate5-semialdehyde -> H2O + H+ + 1-Pyrroline-5-carboxylate  (cytosol)

9. L-Proline:NADP+ 5-oxidoreductase, EC 1.5.1.2
   NADP + L-Proline <-> NADPH + 2 H+ + 1-Pyrroline-5-carboxylate  (cytosol)
   Genes: 1122150_._3_._peg_._475

10. L-Proline:NAD+ 5-oxidoreductase, EC 1.5.1.2
   NAD + L-Proline <-> NADH + 2 H+ + 1-Pyrroline-5-carboxylate  (cytosol)
   Genes: 1122150_._3_._peg_._475

11. Acetyl-CoA:L-glutamate N-acetyltransferase, EC 2.3.1.1
   Acetyl-CoA + L-Glutamate -> CoA + H+ + N-Acetyl-L-glutamate  (cytosol)
   Genes: 1122150_._3_._peg_._506

12. N2-Acetyl-L-ornithine:L-glutamate N-acetyltransferase, EC 2.3.1.35
   L-Glutamate + N-Acetylornithine <-> Ornithine + N-Acetyl-L-glutamate  (cytosol)
   Genes: 1122150_._3_._peg_._506

13. L-ornithine carboxy-lyase (putrescine-forming), EC 4.1.1.17
   Ornithine + H+ -> CO2 + Putrescine  (cytosol)
   Genes: 1122150_._3_._peg_._2265 or 1122150_._3_._peg_._980

14. Carbamoyl-phosphate:L-ornithine carbamoyltransferase, EC 2.1.3.3
   Ornithine + Carbamoylphosphate -> Phosphate + H+ + Citrulline  (cytosol)
   Genes: 1122150_._3_._peg_._1259 or 1122150_._3_._peg_._503

15. ATP:N-acetyl-L-glutamate 5-phosphotransferase, EC 2.7.2.8
   ATP + N-Acetyl-L-glutamate <-> ADP + n-acetylglutamyl-phosphate  (cytosol)
   Genes: 1122150_._3_._peg_._505 or 1122150_._3_._peg_._505

16. N-acetyl-L-glutamate-5-semialdehyde:NADP+ 5-oxidoreductase (phosphrylating), EC 1.2.1.38
   NADPH + H+ + n-acetylglutamyl-phosphate -> NADP + Phosphate + 2-Acetamido-5-oxopentanoate  (cytosol)
   Genes: 1122150_._3_._peg_._507

17. 4-Guanidinobutanoate amidinohydrolase, EC 3.5.3.7
   H2O + 4-Guanidinobutanoate <-> Urea + GABA  (cytosol)
   Genes: 1122150_._3_._peg_._1746

18. carbamoyl-phosphate:N2-acetyl-L-ornithine carbamoyltransferase, EC 2.1.3.9
   Carbamoylphosphate + N-Acetylornithine -> Phosphate + H+ + N-Acetyl-L-citrulline  (cytosol)
   Genes: 1122150_._3_._peg_._847

19. 4-aminobutanal:NAD+ 1-oxidoreductase, EC 1.2.1.-, 1.2.1.19, 1.2.1.3
   H2O + NAD + 4-Aminobutanal -> NADH + 2 H+ + GABA  (cytosol)
   Genes: 1122150_._3_._peg_._1910

20. rxn05126, EC 1.2.1.-
   H2O + NAD + gamma-glutamyl-gamma-butyraldehyde -> NADH + 2 H+ + gamma-Glutamyl-GABA  (cytosol)
   Genes: 1122150_._3_._peg_._1910

21. N2-succinyl-L-arginine iminohydrolase (decarboxylating), EC 2.6.1.69, 3.5.3.23
   2 H2O + 2 H+ + N2-Succinyl-L-arginine -> CO2 + 2 NH3 + N2-Succinyl-L-ornithine  (cytosol)
   Genes: 1122150_._3_._peg_._1258 or 1122150_._3_._peg_._1801

22. Urea-1-carboxylate amidohydrolase, EC 3.5.1.54
   H2O + 3 H+ + Allophanate -> 2 CO2 + 2 NH3  (cytosol)
   Genes: 1122150_._3_._peg_._857 and 1122150_._3_._peg_._858